ecYeast9-isozyme (HanhanXioyoge/ECOMAP): Transport (part 32 of 37)
Organism: Saccharomyces cerevisiae S288C
5314 reactions and 664 genes.
The model file names no subsystems; reactions are grouped by the subsystem or pathway that their identifiers have in BiGG, VMH, KEGG or MetaCyc, so a group may be only a fragment of its pathway.

- D-fructose [extracellular] + 1.41278 prot_pool [cytoplasm] => D-fructose [cytoplasm]. D-fructose transport, encoded by HXT3.
- D-fructose [extracellular] + 1.41676 prot_pool [cytoplasm] => D-fructose [cytoplasm]. D-fructose transport, encoded by HXT13.
- D-fructose [extracellular] + 1.36996 prot_pool [cytoplasm] => D-fructose [cytoplasm]. D-fructose transport, encoded by HXT10.
- D-fructose [extracellular] + 1.44332 prot_pool [cytoplasm] => D-fructose [cytoplasm]. D-fructose transport, encoded by HXT4.
- D-fructose [extracellular] + 1.42866 prot_pool [cytoplasm] => D-fructose [cytoplasm]. D-fructose transport, encoded by HXT1.
- D-fructose [extracellular] + 1.49618 prot_pool [cytoplasm] => D-fructose [cytoplasm]. D-fructose transport, encoded by HXT5.
- D-fructose [extracellular] + D-glucose [extracellular] + 0.136472 prot_pool [cytoplasm] => H2O [extracellular] + turanose [extracellular]. alpha-glucosidase (reversible) (EC 3.2.1.20), encoded by MAL12.
- H2O [extracellular] + turanose [extracellular] + 0.136472 prot_pool [cytoplasm] => D-fructose [extracellular] + D-glucose [extracellular]. alpha-glucosidase (EC 3.2.1.20), encoded by MAL12.
- (1->3)-beta-D-glucan [extracellular] + H2O [extracellular] + 0.506818 prot_pool [cytoplasm] => D-glucose [extracellular]. exo-1,3-beta-glucan glucohydrase (EC 3.2.1.58, 3.2.1.6), encoded by BGL2.
- (1->3)-beta-D-glucan [extracellular] + H2O [extracellular] + 0.762195 prot_pool [cytoplasm] => D-glucose [extracellular]. exo-1,3-beta-glucan glucohydrase (EC 3.2.1.58, 3.2.1.6), encoded by EXG1.
- (1->3)-beta-D-glucan [extracellular] + H2O [extracellular] + 1.79834 prot_pool [cytoplasm] => D-glucose [extracellular]. exo-1,3-beta-glucan glucohydrase (EC 3.2.1.58, 3.2.1.6), encoded by DSE4.
- (1->3)-beta-D-glucan [extracellular] + H2O [extracellular] + 0.769593 prot_pool [cytoplasm] => D-glucose [extracellular]. exo-1,3-beta-glucan glucohydrase (EC 3.2.1.58, 3.2.1.6), encoded by SPR1.
- (R)-S-lactoylglutathione [mitochondrion] + H2O [mitochondrion] + 0.0135824 prot_pool [cytoplasm] => (R)-lactate [mitochondrion] + glutathione [mitochondrion] + H+ [mitochondrion]. hydroxyacylglutathione hydrolase (EC 3.1.2.6), encoded by GLO4.
- 2 glutathione [mitochondrion] + hydrogen peroxide [mitochondrion] + 0.558332 prot_pool [cytoplasm] => glutathione disulfide [mitochondrion] + 2 H2O [mitochondrion]. glutathione peroxidase, mitochondria, encoded by GRX5.
- glutathione disulfide [mitochondrion] + H+ [mitochondrion] + NADPH [mitochondrion] + 0.0217198 prot_pool [cytoplasm] => 2 glutathione [mitochondrion] + NADP(+) [mitochondrion]. glutathione oxidoreductase (EC 1.8.1.7), encoded by GRX5 and GLR1.
- glutathione [mitochondrion] + RX [mitochondrion] + 0.663342 prot_pool [cytoplasm] => HX [mitochondrion] + R-S-glutathione [mitochondrion]. Glutathione S-transferase 1 (EC 2.5.1.18) (GST-I), encoded by GTT2.
- HX [mitochondrion] + R-S-glutathione [mitochondrion] + 0.191636 prot_pool [cytoplasm] => glutathione [mitochondrion] + RX [mitochondrion]. Glutathione S-transferase 1 (EC 2.5.1.18) (GST-I) (reversible), encoded by GTT2.
- diphosphate [mitochondrion] + H2O [mitochondrion] + 0.0380053 prot_pool [cytoplasm] => H+ [mitochondrion] + 2 phosphate [mitochondrion]. inorganic diphosphatase (EC 3.6.1.1), encoded by PPA2.
- H2O [mitochondrion] + inositol-P-ceramide A (C24) [mitochondrion] + 5.23628 prot_pool [cytoplasm] => 1D-myo-inositol 3-phosphate [mitochondrion] + ceramide-1 (C24) [mitochondrion] + 2 H+ [mitochondrion]. IPS phospholipase C (EC 3.1.4.-), encoded by ISC1.
- H2O [mitochondrion] + inositol-P-ceramide A (C26) [mitochondrion] + 5.39234 prot_pool [cytoplasm] => 1D-myo-inositol 3-phosphate [mitochondrion] + ceramide-1 (C26) [mitochondrion] + 2 H+ [mitochondrion]. IPS phospholipase C (EC 3.1.4.-), encoded by ISC1.
- H2O [mitochondrion] + inositol-P-ceramide B' (C24) [mitochondrion] + 5.24439 prot_pool [cytoplasm] => 1D-myo-inositol 3-phosphate [mitochondrion] + ceramide-2' (C24) [mitochondrion] + 2 H+ [mitochondrion]. IPS phospholipase C (EC 3.1.4.-), encoded by ISC1.
- H2O [mitochondrion] + inositol-P-ceramide B' (C26) [mitochondrion] + 5.61966 prot_pool [cytoplasm] => 1D-myo-inositol 3-phosphate [mitochondrion] + ceramide-2' (C26) [mitochondrion] + 2 H+ [mitochondrion]. IPS phospholipase C (EC 3.1.4.-), encoded by ISC1.
- H2O [mitochondrion] + inositol-P-ceramide B (C24) [mitochondrion] + 5.00729 prot_pool [cytoplasm] => 1D-myo-inositol 3-phosphate [mitochondrion] + ceramide-2 (C24) [mitochondrion] + 2 H+ [mitochondrion]. IPS phospholipase C (EC 3.1.4.-), encoded by ISC1.
- H2O [mitochondrion] + inositol-P-ceramide B (C26) [mitochondrion] + 5.17038 prot_pool [cytoplasm] => 1D-myo-inositol 3-phosphate [mitochondrion] + ceramide-2 (C26) [mitochondrion] + 2 H+ [mitochondrion]. IPS phospholipase C (EC 3.1.4.-), encoded by ISC1.
- H2O [mitochondrion] + inositol-P-ceramide C (C24) [mitochondrion] + 5.10421 prot_pool [cytoplasm] => 1D-myo-inositol 3-phosphate [mitochondrion] + ceramide-3 (C24) [mitochondrion] + 2 H+ [mitochondrion]. IPS phospholipase C (EC 3.1.4.-), encoded by ISC1.
- H2O [mitochondrion] + inositol-P-ceramide C (C26) [mitochondrion] + 5.32456 prot_pool [cytoplasm] => 1D-myo-inositol 3-phosphate [mitochondrion] + ceramide-3 (C26) [mitochondrion] + 2 H+ [mitochondrion]. IPS phospholipase C (EC 3.1.4.-), encoded by ISC1.
- H2O [mitochondrion] + inositol-P-ceramide D (C24) [mitochondrion] + 5.09222 prot_pool [cytoplasm] => 1D-myo-inositol 3-phosphate [mitochondrion] + ceramide-4 (C24) [mitochondrion] + 2 H+ [mitochondrion]. IPS phospholipase C (EC 3.1.4.-), encoded by ISC1.
- H2O [mitochondrion] + inositol-P-ceramide D (C26) [mitochondrion] + 5.27371 prot_pool [cytoplasm] => 1D-myo-inositol 3-phosphate [mitochondrion] + ceramide-4 (C26) [mitochondrion] + 2 H+ [mitochondrion]. IPS phospholipase C (EC 3.1.4.-), encoded by ISC1.
- H2O [mitochondrion] + mannosylinositol phosphorylceramide A (C24) [mitochondrion] + 4.78671 prot_pool [cytoplasm] => ceramide-1 (C24) [mitochondrion] + mannose-1D-myo-inositol 1-phosphate [mitochondrion]. IPS phospholipase C (EC 3.1.4.-), encoded by ISC1.
- H2O [mitochondrion] + mannosylinositol phosphorylceramide A (C26) [mitochondrion] + 4.24005 prot_pool [cytoplasm] => ceramide-1 (C26) [mitochondrion] + mannose-1D-myo-inositol 1-phosphate [mitochondrion]. IPS phospholipase C (EC 3.1.4.-), encoded by ISC1.
- H2O [mitochondrion] + mannosylinositol phosphorylceramide B' (C24) [mitochondrion] + 5.0382 prot_pool [cytoplasm] => ceramide-2' (C24) [mitochondrion] + mannose-1D-myo-inositol 1-phosphate [mitochondrion]. IPS phospholipase C (EC 3.1.4.-), encoded by ISC1.
- H2O [mitochondrion] + mannosylinositol phosphorylceramide B' (C26) [mitochondrion] + 5.18098 prot_pool [cytoplasm] => ceramide-2' (C26) [mitochondrion] + mannose-1D-myo-inositol 1-phosphate [mitochondrion]. IPS phospholipase C (EC 3.1.4.-), encoded by ISC1.
- H2O [mitochondrion] + mannosylinositol phosphorylceramide B (C24) [mitochondrion] + 4.34999 prot_pool [cytoplasm] => ceramide-2 (C24) [mitochondrion] + mannose-1D-myo-inositol 1-phosphate [mitochondrion]. IPS phospholipase C (EC 3.1.4.-), encoded by ISC1.
- H2O [mitochondrion] + mannosylinositol phosphorylceramide B (C26) [mitochondrion] + 3.87675 prot_pool [cytoplasm] => ceramide-2 (C26) [mitochondrion] + mannose-1D-myo-inositol 1-phosphate [mitochondrion]. IPS phospholipase C (EC 3.1.4.-), encoded by ISC1.
- H2O [mitochondrion] + mannosylinositol phosphorylceramide C (C24) [mitochondrion] + 4.87406 prot_pool [cytoplasm] => ceramide-3 (C24) [mitochondrion] + mannose-1D-myo-inositol 1-phosphate [mitochondrion]. IPS phospholipase C (EC 3.1.4.-), encoded by ISC1.
- H2O [mitochondrion] + mannosylinositol phosphorylceramide C (C26) [mitochondrion] + 5.03071 prot_pool [cytoplasm] => ceramide-3 (C26) [mitochondrion] + mannose-1D-myo-inositol 1-phosphate [mitochondrion]. IPS phospholipase C (EC 3.1.4.-), encoded by ISC1.
- H2O [mitochondrion] + mannosylinositol phosphorylceramide D (C24) [mitochondrion] + 3.8641 prot_pool [cytoplasm] => ceramide-4 (C24) [mitochondrion] + mannose-1D-myo-inositol 1-phosphate [mitochondrion]. IPS phospholipase C (EC 3.1.4.-), encoded by ISC1.
- H2O [mitochondrion] + mannosylinositol phosphorylceramide D (C26) [mitochondrion] + 4.38655 prot_pool [cytoplasm] => ceramide-4 (C26) [mitochondrion] + mannose-1D-myo-inositol 1-phosphate [mitochondrion]. IPS phospholipase C (EC 3.1.4.-), encoded by ISC1.
- H2O [mitochondrion] + inositol phosphomannosylinositol phosphoceramide A (C24) [mitochondrion] + 4.05884 prot_pool [cytoplasm] => ceramide-1 (C24) [mitochondrion] + mannose-(1D-myo-inositol 1-phosphate)2 [mitochondrion]. IPS phospholipase C (EC 3.1.4.-), encoded by ISC1.
- H2O [mitochondrion] + inositol phosphomannosylinositol phosphoceramide A (C26) [mitochondrion] + 3.72488 prot_pool [cytoplasm] => ceramide-1 (C26) [mitochondrion] + mannose-(1D-myo-inositol 1-phosphate)2 [mitochondrion]. IPS phospholipase C (EC 3.1.4.-), encoded by ISC1.
- H2O [mitochondrion] + inositol phosphomannosylinositol phosphoceramide B' (C24) [mitochondrion] + 3.99512 prot_pool [cytoplasm] => ceramide-2' (C24) [mitochondrion] + mannose-(1D-myo-inositol 1-phosphate)2 [mitochondrion]. IPS phospholipase C (EC 3.1.4.-), encoded by ISC1.
- H2O [mitochondrion] + inositol phosphomannosylinositol phosphoceramide B' (C26) [mitochondrion] + 3.6781 prot_pool [cytoplasm] => ceramide-2' (C26) [mitochondrion] + mannose-(1D-myo-inositol 1-phosphate)2 [mitochondrion]. IPS phospholipase C (EC 3.1.4.-), encoded by ISC1.
- H2O [mitochondrion] + inositol phosphomannosylinositol phosphoceramide B (C24) [mitochondrion] + 3.78378 prot_pool [cytoplasm] => ceramide-2 (C24) [mitochondrion] + mannose-(1D-myo-inositol 1-phosphate)2 [mitochondrion]. IPS phospholipase C (EC 3.1.4.-), encoded by ISC1.
- H2O [mitochondrion] + inositol phosphomannosylinositol phosphoceramide B (C26) [mitochondrion] + 3.48421 prot_pool [cytoplasm] => ceramide-2 (C26) [mitochondrion] + mannose-(1D-myo-inositol 1-phosphate)2 [mitochondrion]. IPS phospholipase C (EC 3.1.4.-), encoded by ISC1.
- H2O [mitochondrion] + inositol phosphomannosylinositol phosphoceramide C (C24) [mitochondrion] + 3.70413 prot_pool [cytoplasm] => ceramide-3 (C24) [mitochondrion] + mannose-(1D-myo-inositol 1-phosphate)2 [mitochondrion]. IPS phospholipase C (EC 3.1.4.-), encoded by ISC1.
- H2O [mitochondrion] + inositol phosphomannosylinositol phosphoceramide C (C26) [mitochondrion] + 4.02248 prot_pool [cytoplasm] => ceramide-3 (C26) [mitochondrion] + mannose-(1D-myo-inositol 1-phosphate)2 [mitochondrion]. IPS phospholipase C (EC 3.1.4.-), encoded by ISC1.
- H2O [mitochondrion] + inositol phosphomannosylinositol phosphoceramide D (C24) [mitochondrion] + 3.40448 prot_pool [cytoplasm] => ceramide-4 (C24) [mitochondrion] + mannose-(1D-myo-inositol 1-phosphate)2 [mitochondrion]. IPS phospholipase C (EC 3.1.4.-), encoded by ISC1.
- H2O [mitochondrion] + inositol phosphomannosylinositol phosphoceramide D (C26) [mitochondrion] + 3.15973 prot_pool [cytoplasm] => ceramide-4 (C26) [mitochondrion] + mannose-(1D-myo-inositol 1-phosphate)2 [mitochondrion]. IPS phospholipase C (EC 3.1.4.-), encoded by ISC1.
- H2O [peroxisome] + NAD [peroxisome] + 4835.11 prot_pool [cytoplasm] => AMP [peroxisome] + 2 H+ [peroxisome] + NMN [peroxisome]. NAD diphosphatase (EC 3.6.1.22), encoded by NPY1.
- NMN [peroxisome] => NMN [cytoplasm]. NMN transport (reversible), no gene assigned.
- NMN [cytoplasm] => NMN [nucleus]. NMN transport, no gene assigned.
- ATP [nucleus] + H+ [nucleus] + NMN [nucleus] + 0.231442 prot_pool [cytoplasm] => diphosphate [nucleus] + NAD [nucleus]. nicotinamide-nucleotide adenylyltransferase (EC 2.7.7.1, 2.7.7.18), encoded by NMA2.
- ATP [nucleus] + H+ [nucleus] + NMN [nucleus] + 0.236338 prot_pool [cytoplasm] => diphosphate [nucleus] + NAD [nucleus]. nicotinamide-nucleotide adenylyltransferase (EC 2.7.7.1, 2.7.7.18), encoded by NMA1.
- NMN [nucleus] => NMN [cytoplasm]. NMN transport (reversible), no gene assigned.
- NMN [cytoplasm] => NMN [peroxisome]. NMN transport, no gene assigned.
- ATP [mitochondrion] + NAD [mitochondrion] + 0.0388986 prot_pool [cytoplasm] => ADP [mitochondrion] + H+ [mitochondrion] + NADP(+) [mitochondrion]. NAD kinase (EC 2.7.1.23, 2.7.1.86), encoded by YEF1.
- ATP [mitochondrion] + NAD [mitochondrion] + 0.0414014 prot_pool [cytoplasm] => ADP [mitochondrion] + H+ [mitochondrion] + NADP(+) [mitochondrion]. NAD kinase (EC 2.7.1.23, 2.7.1.86), encoded by UTR1.
- ATP [mitochondrion] + NAD [mitochondrion] + 0.0321965 prot_pool [cytoplasm] => ADP [mitochondrion] + H+ [mitochondrion] + NADP(+) [mitochondrion]. NAD kinase (EC 2.7.1.23, 2.7.1.86), encoded by POS5.
- H2O [nucleus] + NAD [nucleus] + 25.0302 prot_pool [cytoplasm] => ADP-ribose [nucleus] + H+ [nucleus] + nicotinamide [nucleus]. NAD nucleosidase nuclear (EC 3.5.1.-), encoded by SIR2.
- ADP-ribose [nucleus] => ADP-ribose [cytoplasm]. ADP-ribose transport (reversible), no gene assigned.
- ADP-ribose [cytoplasm] => ADP-ribose [nucleus]. ADP-ribose transport, no gene assigned.
- nicotinamide [cytoplasm] <=> nicotinamide [nucleus]. nicotinamide diffusion, no gene assigned.
- H2O [nucleus] + NAD [nucleus] + 13.2551 prot_pool [cytoplasm] => ADP-ribose [nucleus] + H+ [nucleus] + nicotinamide [nucleus]. NAD nucleosidase nuclear (EC 3.5.1.-), encoded by HST4.
- H2O [nucleus] + NAD [nucleus] + 22.2045 prot_pool [cytoplasm] => ADP-ribose [nucleus] + H+ [nucleus] + nicotinamide [nucleus]. NAD nucleosidase nuclear (EC 3.5.1.-), encoded by HST1.
- H2O [nucleus] + NAD [nucleus] + 13.4537 prot_pool [cytoplasm] => ADP-ribose [nucleus] + H+ [nucleus] + nicotinamide [nucleus]. NAD nucleosidase nuclear (EC 3.5.1.-), encoded by HST3.
- H2O [nucleus] + NAD [nucleus] + 4.08274 prot_pool [cytoplasm] => ADP-ribose [nucleus] + H+ [nucleus] + nicotinamide [nucleus]. NAD nucleosidase nuclear (EC 3.5.1.-), encoded by HST2.
- H+ [cytoplasm] + NADH [cytoplasm] + ubiquinone-6 [mitochondrion] + 0.034255 prot_pool [cytoplasm] => NAD [cytoplasm] + ubiquinol-6 [mitochondrion]. NADH dehydrogenase, cytosolic/mitochondrial (EC 1.6.5.9), encoded by NDE2.
- H+ [cytoplasm] + NADH [cytoplasm] + ubiquinone-6 [mitochondrion] + 0.0348744 prot_pool [cytoplasm] => NAD [cytoplasm] + ubiquinol-6 [mitochondrion]. NADH dehydrogenase, cytosolic/mitochondrial (EC 1.6.5.9), encoded by NDE1.
- ATP [mitochondrion] + NADH [mitochondrion] + 0.96401 prot_pool [cytoplasm] => ADP [mitochondrion] + H+ [mitochondrion] + NADPH [mitochondrion]. NADH kinase mitochondrial (EC 2.7.1.23, 2.7.1.86), encoded by YEF1.
- ATP [mitochondrion] + NADH [mitochondrion] + 1.02604 prot_pool [cytoplasm] => ADP [mitochondrion] + H+ [mitochondrion] + NADPH [mitochondrion]. NADH kinase mitochondrial (EC 2.7.1.23, 2.7.1.86), encoded by UTR1.
- ATP [mitochondrion] + NADH [mitochondrion] + 0.797912 prot_pool [cytoplasm] => ADP [mitochondrion] + H+ [mitochondrion] + NADPH [mitochondrion]. NADH kinase mitochondrial (EC 2.7.1.23, 2.7.1.86), encoded by POS5.
- H+ [mitochondrion] + NADH [mitochondrion] + ubiquinone-6 [mitochondrion] + 0.0318056 prot_pool [cytoplasm] => NAD [mitochondrion] + ubiquinol-6 [mitochondrion]. NADH:ubiquinone oxidoreductase (EC 1.6.5.9), encoded by NDI1.
- H2O [Golgi] + UDP [Golgi] + 0.00412112 prot_pool [cytoplasm] => H+ [Golgi] + phosphate [Golgi] + UMP [Golgi]. nucleoside diphosphatase (EC 3.6.1.42), encoded by GDA1.
- GDP [Golgi] + H2O [Golgi] + 0.00412112 prot_pool [cytoplasm] => GMP [Golgi] + H+ [Golgi] + phosphate [Golgi]. nucleoside-diphosphatase (GDP), Golgi (EC 3.6.1.42), encoded by GDA1.
- GDP-alpha-D-mannose [cytoplasm] + GMP [Golgi] + 0.836021 prot_pool [cytoplasm] => GDP-alpha-D-mannose [Golgi] + GMP [cytoplasm]. GDP-mannose antiport, encoded by VRG4.
- beta-D-mannosyldiacetylchitobiosyldiphosphodolichol [Golgi] + GDP-alpha-D-mannose [Golgi] + H+ [Golgi] + 3.6219 prot_pool [cytoplasm] => alpha-D-mannosyl-beta-D-mannosyldiacetylchitobiosyldiphosphodolichol [Golgi] + GDP [Golgi]. alpha 1,2-mannosyltransferase (EC 2.4.1.-), encoded by KTR4.
- beta-D-mannosyldiacetylchitobiosyldiphosphodolichol [Golgi] + GDP-alpha-D-mannose [Golgi] + H+ [Golgi] + 3.05275 prot_pool [cytoplasm] => alpha-D-mannosyl-beta-D-mannosyldiacetylchitobiosyldiphosphodolichol [Golgi] + GDP [Golgi]. alpha 1,2-mannosyltransferase (EC 2.4.1.-), encoded by KTR3.
- beta-D-mannosyldiacetylchitobiosyldiphosphodolichol [Golgi] + GDP-alpha-D-mannose [Golgi] + H+ [Golgi] + 2.72148 prot_pool [cytoplasm] => alpha-D-mannosyl-beta-D-mannosyldiacetylchitobiosyldiphosphodolichol [Golgi] + GDP [Golgi]. alpha 1,2-mannosyltransferase (EC 2.4.1.-), encoded by KRE2.
- beta-D-mannosyldiacetylchitobiosyldiphosphodolichol [Golgi] + GDP-alpha-D-mannose [Golgi] + H+ [Golgi] + 3.65669 prot_pool [cytoplasm] => alpha-D-mannosyl-beta-D-mannosyldiacetylchitobiosyldiphosphodolichol [Golgi] + GDP [Golgi]. alpha 1,2-mannosyltransferase (EC 2.4.1.-), encoded by YUR1.
- beta-D-mannosyldiacetylchitobiosyldiphosphodolichol [Golgi] + GDP-alpha-D-mannose [Golgi] + H+ [Golgi] + 4.42167 prot_pool [cytoplasm] => alpha-D-mannosyl-beta-D-mannosyldiacetylchitobiosyldiphosphodolichol [Golgi] + GDP [Golgi]. alpha 1,2-mannosyltransferase (EC 2.4.1.-), encoded by KTR2.
- beta-D-mannosyldiacetylchitobiosyldiphosphodolichol [Golgi] + GDP-alpha-D-mannose [Golgi] + H+ [Golgi] + 6.1878 prot_pool [cytoplasm] => alpha-D-mannosyl-beta-D-mannosyldiacetylchitobiosyldiphosphodolichol [Golgi] + GDP [Golgi]. alpha 1,2-mannosyltransferase (EC 2.4.1.-), encoded by KTR5.
- beta-D-mannosyldiacetylchitobiosyldiphosphodolichol [Golgi] + GDP-alpha-D-mannose [Golgi] + H+ [Golgi] + 2.0197 prot_pool [cytoplasm] => alpha-D-mannosyl-beta-D-mannosyldiacetylchitobiosyldiphosphodolichol [Golgi] + GDP [Golgi]. alpha 1,2-mannosyltransferase (EC 2.4.1.-), encoded by KTR1.
- beta-D-mannosyldiacetylchitobiosyldiphosphodolichol [Golgi] + GDP-alpha-D-mannose [Golgi] + H+ [Golgi] + 7.24986 prot_pool [cytoplasm] => alpha-D-mannosyl-beta-D-mannosyldiacetylchitobiosyldiphosphodolichol [Golgi] + GDP [Golgi]. alpha 1,2-mannosyltransferase (EC 2.4.1.-), encoded by KTR6.
- GDP-alpha-D-mannose [Golgi] + 0.836021 prot_pool [cytoplasm] => GDP-alpha-D-mannose [cytoplasm]. GDP-alpha-D-mannose transport (reversible), encoded by VRG4.
- GDP-alpha-D-mannose [cytoplasm] + 0.836021 prot_pool [cytoplasm] => GDP-alpha-D-mannose [Golgi]. GDP-alpha-D-mannose transport, encoded by VRG4.
- GMP [cytoplasm] + H+ [cytoplasm] => H+ [extracellular] + GMP [extracellular]. GMP transport via proton symport (reversible), no gene assigned.
- H+ [extracellular] + GMP [extracellular] => GMP [cytoplasm] + H+ [cytoplasm]. GMP transport via proton symport, no gene assigned.
- ADP [nucleus] + H+ [nucleus] + TRX1 [nucleus] + 2.14386 prot_pool [cytoplasm] => dADP [nucleus] + H2O [nucleus] + TRX1 disulphide [nucleus]. ribonucleotide reductase (EC 1.17.4.1), encoded by RNR1.
- dADP [nucleus] => dADP [cytoplasm]. dADP transport (reversible), no gene assigned.
- dADP [cytoplasm] => dADP [nucleus]. dADP transport, no gene assigned.
- ADP [nucleus] + H+ [nucleus] + TRX1 [nucleus] + 0.862511 prot_pool [cytoplasm] => dADP [nucleus] + H2O [nucleus] + TRX1 disulphide [nucleus]. ribonucleotide reductase (EC 1.17.4.1), encoded by RNR4.
- ADP [nucleus] + H+ [nucleus] + TRX1 [nucleus] + 2.09981 prot_pool [cytoplasm] => dADP [nucleus] + H2O [nucleus] + TRX1 disulphide [nucleus]. ribonucleotide reductase (EC 1.17.4.1), encoded by RNR3.
- ADP [nucleus] + H+ [nucleus] + TRX1 [nucleus] + 0.993691 prot_pool [cytoplasm] => dADP [nucleus] + H2O [nucleus] + TRX1 disulphide [nucleus]. ribonucleotide reductase (EC 1.17.4.1), encoded by RNR2.
- GDP [nucleus] + H+ [nucleus] + TRX1 [nucleus] + 2.14386 prot_pool [cytoplasm] => dGDP [nucleus] + H2O [nucleus] + TRX1 disulphide [nucleus]. ribonucleotide reductase (EC 1.17.4.1), encoded by RNR1.
- dGDP [nucleus] => dGDP [cytoplasm]. dGDP transport (reversible), no gene assigned.
- dGDP [cytoplasm] => dGDP [nucleus]. dGDP transport, no gene assigned.
- GDP [nucleus] + H+ [nucleus] + TRX1 [nucleus] + 0.862511 prot_pool [cytoplasm] => dGDP [nucleus] + H2O [nucleus] + TRX1 disulphide [nucleus]. ribonucleotide reductase (EC 1.17.4.1), encoded by RNR4.
- GDP [nucleus] + H+ [nucleus] + TRX1 [nucleus] + 2.09981 prot_pool [cytoplasm] => dGDP [nucleus] + H2O [nucleus] + TRX1 disulphide [nucleus]. ribonucleotide reductase (EC 1.17.4.1), encoded by RNR3.
- GDP [nucleus] + H+ [nucleus] + TRX1 [nucleus] + 0.993691 prot_pool [cytoplasm] => dGDP [nucleus] + H2O [nucleus] + TRX1 disulphide [nucleus]. ribonucleotide reductase (EC 1.17.4.1), encoded by RNR2.
- H2O [extracellular] + sucrose [extracellular] + 0.00491084 prot_pool [cytoplasm] => D-fructose [extracellular] + D-glucose [extracellular]. sucrose hydrolyzing enzyme (EC 3.2.1.26), encoded by SUC2.
- ATP [cytoplasm] + H2O [cytoplasm] + taurocholic acid [cytoplasm] + 4.27195 prot_pool [cytoplasm] => ADP [cytoplasm] + H+ [cytoplasm] + phosphate [cytoplasm] + taurocholic acid [vacuole]. taurcholate via ABC system, encoded by YBT1.
- 2 H2O [extracellular] + TDP [extracellular] + 0.212468 prot_pool [cytoplasm] => H+ [extracellular] + 2 phosphate [extracellular] + thiamine [extracellular]. thiamin diphosphatase (EC 3.1.3.2), encoded by PHO3.
- H+ [extracellular] + thiamine [extracellular] + 1.51093 prot_pool [cytoplasm] => H+ [cytoplasm] + thiamine [cytoplasm]. thiamine transport, encoded by THI7.
- H+ [extracellular] + thiamine [extracellular] + 1.51746 prot_pool [cytoplasm] => H+ [cytoplasm] + thiamine [cytoplasm]. thiamine transport, encoded by NRT1.
- H+ [extracellular] + thiamine [extracellular] + 1.5173 prot_pool [cytoplasm] => H+ [cytoplasm] + thiamine [cytoplasm]. thiamine transport, encoded by THI72.
- H2O [extracellular] + TMP [extracellular] + 0.01578 prot_pool [cytoplasm] => phosphate [extracellular] + thiamine [extracellular]. thiamin phosphatase (EC 3.1.3.2), encoded by PHO3.
- H+ [nucleus] + hydrogen peroxide [nucleus] + TRX1 [nucleus] + 0.0102531 prot_pool [cytoplasm] => 2 H2O [nucleus] + TRX1 disulphide [nucleus]. thioredoxin (EC 1.11.1.15), encoded by TRX2 and DOT5.
- H+ [nucleus] + hydrogen peroxide [nucleus] + TRX1 [nucleus] + 0.0102621 prot_pool [cytoplasm] => 2 H2O [nucleus] + TRX1 disulphide [nucleus]. thioredoxin (EC 1.11.1.15), encoded by DOT5 and TRX1.
- ATP [cytoplasm] + H+ [cytoplasm] + H2O [cytoplasm] + 0.817153 prot_pool [cytoplasm] => ADP [cytoplasm] + 2 H+ [Golgi] + phosphate [cytoplasm]. V-ATPase, Golgi (EC 3.1.-.-, 3.6.3.14), encoded by YPR170W-B and VMA2 and VMA1 and VMA4 and VMA16 and VMA3 and VMA5 and VMA6 and VMA8 and VMA11 and STV1 and VMA7 and VMA13 and VMA10 and VOA1 and VMA9.
- ATP [cytoplasm] + H+ [cytoplasm] + H2O [cytoplasm] + 0.421884 prot_pool [cytoplasm] => ADP [cytoplasm] + 2 H+ [Golgi] + phosphate [cytoplasm]. V-ATPase, Golgi (EC 3.1.-.-, 3.6.3.14), encoded by VMA2 and VMA1 and VMA4 and VMA16 and VMA3 and VMA5 and VMA6 and VMA8 and VMA11 and STV1 and VMA7 and VMA13 and VMA10 and VOA1 and VMA9.
- ATP [cytoplasm] + H+ [cytoplasm] + H2O [cytoplasm] + 0.812786 prot_pool [cytoplasm] => ADP [cytoplasm] + 2 H+ [vacuole] + phosphate [cytoplasm]. V-ATPase, vacuole (EC 3.1.-.-, 3.6.3.14), encoded by VMA2 and VMA1 and VMA3 and VMA8 and VMA7 and VMA16 and VMA10 and VMA5 and VMA6 and VPH1 and VMA4 and VMA11 and VMA13 and YPR170W-B and VOA1 and VMA9.
- ATP [cytoplasm] + H+ [cytoplasm] + H2O [cytoplasm] + 0.417516 prot_pool [cytoplasm] => ADP [cytoplasm] + 2 H+ [vacuole] + phosphate [cytoplasm]. V-ATPase, vacuole (EC 3.1.-.-, 3.6.3.14), encoded by VMA2 and VMA1 and VMA3 and VMA8 and VMA7 and VMA16 and VMA10 and VMA5 and VMA6 and VPH1 and VMA4 and VMA11 and VMA13 and VOA1 and VMA9.
- 2-methylbutyl acetate [cytoplasm] => 2-methylbutyl acetate [extracellular]. 2-methylbutyl transport, no gene assigned.
- gamma-aminobutyrate [extracellular] + H+ [extracellular] + 1.39731 prot_pool [cytoplasm] => gamma-aminobutyrate [cytoplasm] + H+ [cytoplasm]. 4-aminobutyrate transport, encoded by UGA4.
- gamma-aminobutyrate [cytoplasm] => gamma-aminobutyrate [mitochondrion]. 4-aminobutyrate transport, no gene assigned.
- gamma-aminobutyrate [mitochondrion] => gamma-aminobutyrate [cytoplasm]. 4-aminobutyrate transport (reversible), no gene assigned.
- gamma-aminobutyrate [extracellular] + H+ [extracellular] + 1.55348 prot_pool [cytoplasm] => gamma-aminobutyrate [cytoplasm] + H+ [cytoplasm]. 4-aminobutyrate transport, encoded by PUT4.
- 5-aminolevulinate [extracellular] + H+ [extracellular] + 1.39731 prot_pool [cytoplasm] => 5-aminolevulinate [cytoplasm] + H+ [cytoplasm]. 5-aminolevulinate transport, encoded by UGA4.
- adenine [extracellular] + H+ [extracellular] + 1.31439 prot_pool [cytoplasm] => adenine [cytoplasm] + H+ [cytoplasm]. adenine transport, encoded by FCY2.
- adenine [cytoplasm] => adenine [mitochondrion]. adenine transport, no gene assigned.
- adenine [mitochondrion] => adenine [cytoplasm]. adenine transport (reversible), no gene assigned.
- adenine [extracellular] + H+ [extracellular] + 1.31098 prot_pool [cytoplasm] => adenine [cytoplasm] + H+ [cytoplasm]. adenine transport, encoded by FCY21.
- adenine [extracellular] + H+ [extracellular] + 1.29465 prot_pool [cytoplasm] => adenine [cytoplasm] + H+ [cytoplasm]. adenine transport, encoded by FCY22.
- adenosine [extracellular] + H+ [extracellular] + 1.31701 prot_pool [cytoplasm] => adenosine [cytoplasm] + H+ [cytoplasm]. adenosine transport, encoded by FUN26.
- ADP [cytoplasm] + ATP [mitochondrion] + 0.777462 prot_pool [cytoplasm] => ADP [mitochondrion] + ATP [cytoplasm]. ADP/ATP transporter, encoded by PET9.
- ADP [cytoplasm] + ATP [mitochondrion] + 0.752326 prot_pool [cytoplasm] => ADP [mitochondrion] + ATP [cytoplasm]. ADP/ATP transporter, encoded by AAC3.
- ADP [cytoplasm] + ATP [mitochondrion] + 0.770574 prot_pool [cytoplasm] => ADP [mitochondrion] + ATP [cytoplasm]. ADP/ATP transporter, encoded by AAC1.
- ADP [mitochondrion] + ATP [cytoplasm] + 0.777462 prot_pool [cytoplasm] => ADP [cytoplasm] + ATP [mitochondrion]. ADP/ATP transporter (reversible), encoded by PET9.
- ADP [mitochondrion] + ATP [cytoplasm] + 0.752326 prot_pool [cytoplasm] => ADP [cytoplasm] + ATP [mitochondrion]. ADP/ATP transporter (reversible), encoded by AAC3.
- ADP [mitochondrion] + ATP [cytoplasm] + 0.770574 prot_pool [cytoplasm] => ADP [cytoplasm] + ATP [mitochondrion]. ADP/ATP transporter (reversible), encoded by AAC1.
- ADP [peroxisome] + ATP [cytoplasm] + H+ [peroxisome] + 0.821296 prot_pool [cytoplasm] => ADP [cytoplasm] + ATP [peroxisome] + H+ [cytoplasm]. ADP/ATP transporter, encoded by ANT1.
- allantoate [extracellular] + 1.37421 prot_pool [cytoplasm] => allantoate [cytoplasm]. allantoate uniport, encoded by DAL5.
- allantoin [extracellular] + 1.62051 prot_pool [cytoplasm] => allantoin [cytoplasm]. allantoin uniport, encoded by DAL4.
- ammonium [extracellular] + 0.678139 prot_pool [cytoplasm] => ammonium [cytoplasm]. ammonia transport, encoded by ATO3.
- ammonium [extracellular] + 1.22407 prot_pool [cytoplasm] => ammonium [cytoplasm]. ammonia transport, encoded by MEP1.
- ammonium [extracellular] + 1.20598 prot_pool [cytoplasm] => ammonium [cytoplasm]. ammonia transport, encoded by MEP2.
- ammonium [extracellular] + 1.21251 prot_pool [cytoplasm] => ammonium [cytoplasm]. ammonia transport, encoded by MEP3.
- ammonium [cytoplasm] + 0.678139 prot_pool [cytoplasm] => ammonium [extracellular]. ammonia transport (reversible), encoded by ATO3.
- ammonium [cytoplasm] + 1.22407 prot_pool [cytoplasm] => ammonium [extracellular]. ammonia transport (reversible), encoded by MEP1.
- ammonium [cytoplasm] + 1.20598 prot_pool [cytoplasm] => ammonium [extracellular]. ammonia transport (reversible), encoded by MEP2.
- ammonium [cytoplasm] + 1.21251 prot_pool [cytoplasm] => ammonium [extracellular]. ammonia transport (reversible), encoded by MEP3.
- AMP [peroxisome] + ATP [cytoplasm] + H+ [peroxisome] + 0.821296 prot_pool [cytoplasm] => AMP [cytoplasm] + ATP [peroxisome] + H+ [cytoplasm]. AMP/ATP transporter, encoded by ANT1.
- biotin [extracellular] + H+ [extracellular] + 1.56014 prot_pool [cytoplasm] => biotin [cytoplasm] + H+ [cytoplasm]. biotin uptake, encoded by VHT1.
- coenzyme A [cytoplasm] + 0.921974 prot_pool [cytoplasm] => coenzyme A [mitochondrion]. coenzyme A transport, encoded by LEU5.
- cytidine [extracellular] + H+ [extracellular] + 1.31701 prot_pool [cytoplasm] => cytidine [cytoplasm] + H+ [cytoplasm]. cytidine transport, encoded by FUN26.
- cytosine [extracellular] + H+ [extracellular] + 1.31439 prot_pool [cytoplasm] => cytosine [cytoplasm] + H+ [cytoplasm]. cytosine transport, encoded by FCY2.
- cytosine [extracellular] + H+ [extracellular] + 1.31098 prot_pool [cytoplasm] => cytosine [cytoplasm] + H+ [cytoplasm]. cytosine transport, encoded by FCY21.
- cytosine [extracellular] + H+ [extracellular] + 1.29465 prot_pool [cytoplasm] => cytosine [cytoplasm] + H+ [cytoplasm]. cytosine transport, encoded by FCY22.
- cytosine [extracellular] + H+ [extracellular] + 1.45768 prot_pool [cytoplasm] => cytosine [cytoplasm] + H+ [cytoplasm]. cytosine transport, encoded by TPN1.
- D-galactose [extracellular] + H+ [extracellular] + 1.36996 prot_pool [cytoplasm] => D-galactose [cytoplasm] + H+ [cytoplasm]. D-galactose transport, encoded by HXT10.
- D-galactose [cytoplasm] + 1.20881 prot_pool [cytoplasm] => D-galactose [vacuole]. Probable metabolite transport protein YBR241C, encoded by VVS1.
- D-galactose [vacuole] + 1.20881 prot_pool [cytoplasm] => D-galactose [cytoplasm]. Probable metabolite transport protein YBR241C (reversible), encoded by VVS1.
- D-galactose [extracellular] + H+ [extracellular] + 1.41956 prot_pool [cytoplasm] => D-galactose [cytoplasm] + H+ [cytoplasm]. D-galactose transport, encoded by HXT9.
- D-galactose [extracellular] + H+ [extracellular] + 1.4369 prot_pool [cytoplasm] => D-galactose [cytoplasm] + H+ [cytoplasm]. D-galactose transport, encoded by GAL2.
- D-galactose [extracellular] + H+ [extracellular] + 1.37712 prot_pool [cytoplasm] => D-galactose [cytoplasm] + H+ [cytoplasm]. D-galactose transport, encoded by HXT14.
- D-galactose [extracellular] + H+ [extracellular] + 1.41673 prot_pool [cytoplasm] => D-galactose [cytoplasm] + H+ [cytoplasm]. D-galactose transport, encoded by HXT11.
- D-mannose [extracellular] + H+ [extracellular] + 1.42121 prot_pool [cytoplasm] => D-mannose [cytoplasm] + H+ [cytoplasm]. D-mannose transport, encoded by HXT15.
- D-mannose [extracellular] + H+ [extracellular] + 1.41956 prot_pool [cytoplasm] => D-mannose [cytoplasm] + H+ [cytoplasm]. D-mannose transport, encoded by HXT9.
- D-mannose [extracellular] + H+ [extracellular] + 1.42096 prot_pool [cytoplasm] => D-mannose [cytoplasm] + H+ [cytoplasm]. D-mannose transport, encoded by HXT16.
- D-mannose [extracellular] + H+ [extracellular] + 1.41888 prot_pool [cytoplasm] => D-mannose [cytoplasm] + H+ [cytoplasm]. D-mannose transport, encoded by HXT17.
- D-mannose [extracellular] + H+ [extracellular] + 1.41673 prot_pool [cytoplasm] => D-mannose [cytoplasm] + H+ [cytoplasm]. D-mannose transport, encoded by HXT11.
- D-mannose [extracellular] + H+ [extracellular] + 1.41678 prot_pool [cytoplasm] => D-mannose [cytoplasm] + H+ [cytoplasm]. D-mannose transport, encoded by HXT7.
- D-mannose [extracellular] + H+ [extracellular] + 1.42866 prot_pool [cytoplasm] => D-mannose [cytoplasm] + H+ [cytoplasm]. D-mannose transport, encoded by HXT1.
- D-mannose [extracellular] + H+ [extracellular] + 1.4161 prot_pool [cytoplasm] => D-mannose [cytoplasm] + H+ [cytoplasm]. D-mannose transport, encoded by HXT6.
- D-mannose [extracellular] + H+ [extracellular] + 1.41278 prot_pool [cytoplasm] => D-mannose [cytoplasm] + H+ [cytoplasm]. D-mannose transport, encoded by HXT3.
- D-mannose [extracellular] + H+ [extracellular] + 1.41676 prot_pool [cytoplasm] => D-mannose [cytoplasm] + H+ [cytoplasm]. D-mannose transport, encoded by HXT13.
- D-mannose [extracellular] + H+ [extracellular] + 1.36996 prot_pool [cytoplasm] => D-mannose [cytoplasm] + H+ [cytoplasm]. D-mannose transport, encoded by HXT10.
- D-mannose [extracellular] + H+ [extracellular] + 1.49618 prot_pool [cytoplasm] => D-mannose [cytoplasm] + H+ [cytoplasm]. D-mannose transport, encoded by HXT5.
- D-mannose [extracellular] + H+ [extracellular] + 1.4339 prot_pool [cytoplasm] => D-mannose [cytoplasm] + H+ [cytoplasm]. D-mannose transport, encoded by HXT8.
- FADH2 [mitochondrion] + 0.777078 prot_pool [cytoplasm] => FADH2 [cytoplasm]. fadH2 transport, encoded by FLX1.
- glutathione [extracellular] + 2.06902 prot_pool [cytoplasm] => glutathione [cytoplasm]. glutathione transport, encoded by OPT1.
- ATP [cytoplasm] + glutathione [cytoplasm] + H2O [cytoplasm] + 0.0493548 prot_pool [cytoplasm] => ADP [cytoplasm] + glutathione [vacuole] + H+ [cytoplasm] + phosphate [cytoplasm]. reduced glutathione via ABC system, encoded by YCF1.
- glutathione [vacuole] + 0.0493548 prot_pool [cytoplasm] => glutathione [cytoplasm]. glutathione transport (reversible), encoded by YCF1.
- glutathione [cytoplasm] + 0.0493548 prot_pool [cytoplasm] => glutathione [vacuole]. glutathione transport, encoded by YCF1.
- glutathione [vacuole] + 3.99444 prot_pool [cytoplasm] => glutathione [cytoplasm]. glutathione transport (reversible), encoded by BPT1.
- glutathione [cytoplasm] + 3.99444 prot_pool [cytoplasm] => glutathione [vacuole]. glutathione transport, encoded by BPT1.
- glutathione [cytoplasm] => glutathione [endoplasmic reticulum]. glutathione transport, no gene assigned.
- RX [endoplasmic reticulum] + glutathione [endoplasmic reticulum] + 0.674801 prot_pool [cytoplasm] => HX [endoplasmic reticulum] + R-S-glutathione [endoplasmic reticulum]. Glutathione S-transferase 1 (EC 2.5.1.18) (GST-I), encoded by GTT1.
- HX [endoplasmic reticulum] + R-S-glutathione [endoplasmic reticulum] + 0.194946 prot_pool [cytoplasm] => RX [endoplasmic reticulum] + glutathione [endoplasmic reticulum]. Glutathione S-transferase 1 (EC 2.5.1.18) (GST-I) (reversible), encoded by GTT1.
- glutathione [endoplasmic reticulum] => glutathione [cytoplasm]. glutathione transport (reversible), no gene assigned.
- glycogen [cytoplasm] => glycogen [vacuole]. glycogen vacuolar 'transport' via autophagy, no gene assigned.
- glycogen [vacuole] + H2O [vacuole] + 0.052052 prot_pool [cytoplasm] => D-glucose [vacuole]. glucan 1,4-alpha-glucosidase, vacuole (EC 3.2.1.3), encoded by SGA1.
- GDP [mitochondrion] + GTP [cytoplasm] + H+ [cytoplasm] + 0.750113 prot_pool [cytoplasm] => GDP [cytoplasm] + GTP [mitochondrion] + H+ [mitochondrion]. GTP/GDP translocase, encoded by GGC1.
- H+ [extracellular] + myo-inositol [extracellular] + 1.43564 prot_pool [cytoplasm] => H+ [cytoplasm] + myo-inositol [cytoplasm]. inositol transport, encoded by ITR1.
- myo-inositol [cytoplasm] => myo-inositol [endoplasmic reticulum membrane]. myo-inositol transport, cytoplasm-ER membrane, no gene assigned.
- myo-inositol [endoplasmic reticulum membrane] => myo-inositol [cytoplasm]. myo-inositol transport, cytoplasm-ER membrane (reversible), no gene assigned.
- H+ [extracellular] + myo-inositol [extracellular] + 1.50655 prot_pool [cytoplasm] => H+ [cytoplasm] + myo-inositol [cytoplasm]. inositol transport, encoded by ITR2.
- iron(2+) [extracellular] + 1.41807 prot_pool [cytoplasm] => iron(2+) [cytoplasm]. iron (II) transport, encoded by FET4.
- iron(2+) [extracellular] + 9.13636 prot_pool [cytoplasm] => iron(2+) [cytoplasm]. iron (II) transport, encoded by FET3.
- isoamyl acetate [cytoplasm] => isoamyl acetate [extracellular]. isoamyl acetate transport, no gene assigned.
- isobutyl acetate [cytoplasm] => isobutyl acetate [extracellular]. isobutyl acetate transport, no gene assigned.
- H+ [vacuole] + L-aspartate [vacuole] + 1.10298 prot_pool [cytoplasm] => H+ [cytoplasm] + L-aspartate [cytoplasm]. L-aspartate transport, encoded by AVT6.
- H+ [vacuole] + L-cystine [vacuole] + 0.680126 prot_pool [cytoplasm] => H+ [cytoplasm] + L-cystine [cytoplasm]. L-cystine transport, encoded by ERS1.
- H+ [vacuole] + L-glutamate [vacuole] + 1.10298 prot_pool [cytoplasm] => H+ [cytoplasm] + L-glutamate [cytoplasm]. L-glutamate transport, encoded by AVT6.
- (S)-lactate [extracellular] + H+ [extracellular] + 1.56676 prot_pool [cytoplasm] => (S)-lactate [cytoplasm] + H+ [cytoplasm]. L-lactate transport, encoded by JEN1.
- (S)-lactate [cytoplasm] + 1.56676 prot_pool [cytoplasm] => (S)-lactate [mitochondrion]. L-lactate transport, encoded by JEN1.
- (S)-lactate [mitochondrion] + 1.56676 prot_pool [cytoplasm] => (S)-lactate [cytoplasm]. L-lactate transport (reversible), encoded by JEN1.
- N,N'-diformyldityrosine [cytoplasm] + 1.43196 prot_pool [cytoplasm] => N,N'-diformyldityrosine [extracellular]. N,N'-diformyldityrosine transport, encoded by DTR1.
- NAD [cytoplasm] + 0.834711 prot_pool [cytoplasm] => NAD [mitochondrion]. NAD transport, encoded by YEA6.
- NAD [cytoplasm] + 0.947471 prot_pool [cytoplasm] => NAD [mitochondrion]. NAD transport, encoded by YIA6.
- dAMP [mitochondrion] + NAD [cytoplasm] + 0.947471 prot_pool [cytoplasm] => dAMP [cytoplasm] + NAD [mitochondrion]. NAD transport, encoded by YIA6.
- AMP [mitochondrion] + NAD [cytoplasm] + 0.947471 prot_pool [cytoplasm] => AMP [cytoplasm] + NAD [mitochondrion]. NAD transport, encoded by YIA6.
- dGMP [mitochondrion] + NAD [cytoplasm] + 0.947471 prot_pool [cytoplasm] => dGMP [cytoplasm] + NAD [mitochondrion]. NAD transport, encoded by YIA6.
- phenethyl acetate [cytoplasm] => phenethyl acetate [extracellular]. phenethyl acetate transport, no gene assigned.
- H+ [extracellular] + phosphate [extracellular] + 1.41495 prot_pool [cytoplasm] => H+ [cytoplasm] + phosphate [cytoplasm]. phosphate transport, encoded by PHO89.
- H+ [extracellular] + phosphate [extracellular] + 2.31572 prot_pool [cytoplasm] => H+ [cytoplasm] + phosphate [cytoplasm]. phosphate transport, encoded by PHO87.
- H+ [extracellular] + phosphate [extracellular] + 2.20617 prot_pool [cytoplasm] => H+ [cytoplasm] + phosphate [cytoplasm]. phosphate transport, encoded by PHO90.